# Cardiolipin Biosynthesis CL(18:2(9Z,12Z)/20:5(5Z,8Z,11Z,14Z,17Z)/16:0/22:5(4Z,7Z,10Z,13Z,16Z)) (SMP0658361)

Organism: Rattus norvegicus
Category: Metabolite Pathway / Metabolic

## Summary
Cardiolipin (CL) is an important component of the inner mitochondrial membrane where it constitutes about 20% of the total lipid composition. It is essential for the optimal function of numerous enzymes that are involved in mitochondrial energy metabolism (Wikipedia). Cardiolipin biosynthesis occurs mainly in the mitochondria, but there also exists an alternative synthesis route for CDP-diacylglycerol that takes place in the endoplasmic reticulum. This second route may supplement this pathway. All membrane-localized enzymes are coloured dark green in the image. First, dihydroxyacetone phosphate (or glycerone phosphate) from glycolysis is used by the cytosolic enzyme glycerol-3-phosphate dehydrogenase [NAD(+)] to synthesize sn-glycerol 3-phosphate. Second, the mitochondrial outer membrane enzyme glycerol-3-phosphate acyltransferase esterifies an acyl-group to the sn-1 position of sn-glycerol 3-phosphate to form 1-acyl-sn-glycerol 3-phosphate (lysophosphatidic acid or LPA). Third, the enzyme 1-acyl-sn-glycerol-3-phosphate acyltransferase converts LPA into phosphatidic acid (PA or 1,2-diacyl-sn-glycerol 3-phosphate) by esterifying an acyl-group to the sn-2 position of the glycerol backbone. PA is then transferred to the inner mitochondrial membrane to continue cardiolipin synthesis. Fourth, magnesium-dependent phosphatidate cytidylyltransferase catalyzes the conversion of PA into CDP-diacylglycerol. Fifth, CDP-diacylglycerol--glycerol-3-phosphate 3-phosphatidyltransferase synthesizes phosphatidylglycerophosphate (PGP). Sixth, phosphatidylglycerophosphatase and protein-tyrosine phosphatase dephosphorylates PGP to form phosphatidylglycerol (PG). Last, cardiolipin synthase catalyzes the synthesis of cardiolipin by transferring a phosphatidyl group from a second CDP-diacylglycerol to PG. It requires a divalent metal cation cofactor.

## References
PMID 15057822, PMID 22673903, PMID 15489334, PMID 15632090